KBase model GCF_000015665.1: Terpenoid backbone biosynthesis
Organism: Prochlorococcus marinus str. MIT 9515
12 reactions and 8 genes.
The model file names no subsystems; reactions are grouped by the subsystem or pathway that their identifiers have in BiGG, VMH, KEGG or MetaCyc, so a group may be only a fragment of its pathway.

reaction | equation | compartment | EC | gene rule | PMID
rxn04996_c0: dimethyallyl diphosphate:NADP+ oxidoreductase | NADPH + H+ + 1-Hydroxy-2-methyl-2-butenyl 4-diphosphate => H2O + NADP + DMAPP | cytosol | 1.17.1.2 | P9515_RS01460 | -
rxn01213_c0: Dimethylallyl-diphosphate:isopentenyl-diphosphate | Isopentenyldiphosphate + DMAPP => PPi + H+ + Geranyldiphosphate | cytosol | 2.5.1.1 | crtE | -
rxn01466_c0: Geranyl-diphosphate:isopentenyl-diphosphate geranyltrans-transferase | Isopentenyldiphosphate + Geranyldiphosphate => PPi + H+ + Farnesyldiphosphate | cytosol | 2.5.1.10 | sds or crtE | -
rxn01486_c0: trans,trans-Farnesyl-diphosphate:isopentenyl-diphosphate farnesyltranstransferase | Isopentenyldiphosphate + Farnesyldiphosphate => PPi + H+ + Geranylgeranyl diphosphate | cytosol | 2.5.1.29 | sds | -
rxn09345_c0: Undecaprenyl diphosphate synthase | 8 Isopentenyldiphosphate + Farnesyldiphosphate <=> 8 PPi + 8 H+ + Bactoprenyl diphosphate | cytosol | 2.5.1.31 | P9515_RS05725 | -
rxn03958_c0: 1-Deoxy-D-xylulose-5-phosphate isomeroreductase | NADP + 2-C-methyl-D-erythritol4-phosphate <=> NADPH + H+ + 1-deoxy-D-xylulose5-phosphate | cytosol | 1.1.1.267 | P9515_RS06285 | -
rxn08352_c0: 1-hydroxy-2-methyl-2-(E)-butenyl 4-diphosphate reductase (dmpp) | NADH + H+ + 1-Hydroxy-2-methyl-2-butenyl 4-diphosphate => H2O + NAD + DMAPP | cytosol | 1.17.1.2 | P9515_RS01460 | -
rxn08756_c0: isopentenyl-diphosphate:NAD+ oxidoreductase | NADH + H+ + 1-Hydroxy-2-methyl-2-butenyl 4-diphosphate => H2O + NAD + Isopentenyldiphosphate | cytosol | 1.17.1.2 | P9515_RS01460 | -
rxn03907_c0: CTP: 2-C-Methyl-D-erythritol 4-phosphate cytidylyltransferase | CTP + 2-C-methyl-D-erythritol4-phosphate <=> PPi + 4--cytidine5-diphospho-2-C-methyl-D-erythritol | cytosol | 2.7.7.60 | ispD | -
rxn03908_c0: ATP:4-(Cytidine 5'-diphospho)-2-C-methyl-D-erythritol 2-phosphotransferase | ATP + 4--cytidine5-diphospho-2-C-methyl-D-erythritol <=> ADP + H+ + 2-phospho-4--cytidine5-diphospho-2-C-methyl-D-erythritol | cytosol | 2.7.1.148 | ispE | -
rxn03910_c0: 2-Phospho-4-(cytidine 5'-diphospho)-2-C-methyl-D-erythritol CMP-lyase (cyclizing) | 2-phospho-4--cytidine5-diphospho-2-C-methyl-D-erythritol <=> CMP + 2-C-methyl-D-erythritol2-4-cyclodiphosphate | cytosol | 4.6.1.12 | P9515_RS06940 | -
rxn04113_c0: isopentenyl-diphosphate:NAD(P)+ oxidoreductase | NADPH + H+ + 1-Hydroxy-2-methyl-2-butenyl 4-diphosphate => H2O + NADP + Isopentenyldiphosphate | cytosol | 1.17.1.2 | P9515_RS01460 | -